Tyrosine metabolism in Staphylococcus aureus M0103
Subsystem of AGORA2 Staphylococcus aureus M0103, a genome-scale metabolic model of Staphylococcus aureus M0103, version 2.01. It holds 3 reactions and 4 genes.

1. prephenate dehydrogenase, EC 1.3.1.12
   NAD+ + Prephenate → 3-(4-hydroxyphenyl)pyruvate + CO2 + NADH  (cytosol)
   Genes: 1157011.3.1872_15.peg
   MetaNetX MNXR4402

2. Tyrosine Transaminase, EC 2.6.1.1, 2.6.1.5, 2.6.1.57, 2.6.1.9
   2-Oxoglutarate + L-tyrosine ⇌ 3-(4-hydroxyphenyl)pyruvate + L-glutamate  (cytosol)
   Genes: 1157011.3.1244_17.peg or 1157011.3.2515_21.peg
   KEGG R00734; MetaNetX MNXR105000

3. PrephenateNADP+ oxidoreductase(decarboxylating), EC 1.3.1.13
   NADP+ + Prephenate → 3-(4-hydroxyphenyl)pyruvate + CO2 + NADPH  (cytosol)
   Genes: SWQ_RS13485
   MetaNetX MNXR4403